A KEGG organism pathway
Organism: Acidipropionibacterium acidipropionici CGMCC 1.2230 (Prokaryotes > Bacteria > Actinomycetota > Acidipropionibacterium) (part 4 of 6)
The steps and any description are KEGG's general ones. This genome's genes are matched to them by orthology.

Further reactions
- (2S)-Ethylmalonyl-CoA <=> (2R)-Ethylmalonyl-CoA (R09979, EC 5.1.99.1). Catalysed by methylmalonyl-CoA/ethylmalonyl-CoA epimerase: ASQ49_12265.
- 2-Oxoglutarate <=> L-Glutamate. L-Glutamate + NADP+ + H2O <=> 2-Oxoglutarate + Ammonia + NADPH + H+ (R00248, EC 1.4.1.13, 1.4.1.4). Catalysed by glutamate dehydrogenase (NADP+): ASQ49_10880; glutamate synthase (NADPH) large chain: ASQ49_12455; glutamate synthase (NADPH) small chain: gltD (ASQ49_12460).
- D-Erythrose 4-phosphate + Glycerone phosphate <=> Sedoheptulose 1,7-bisphosphate. Sedoheptulose 1,7-bisphosphate <=> Glycerone phosphate + D-Erythrose 4-phosphate (R01829, EC 4.1.2.13). Catalysed by fructose-bisphosphate aldolase, class I: ASQ49_01150; fructose-bisphosphate aldolase, class II: ASQ49_00830; fructose-bisphosphate aldolase, class I: ASQ49_06360.
- 5'-Methylthioadenosine <=> 5-Methylthio-D-ribose. 5'-Methylthioadenosine + H2O <=> Adenine + 5-Methylthio-D-ribose (R01401, EC 3.2.2.9). Catalysed by adenosylhomocysteine nucleosidase: ASQ49_13185.
- 5'-Methylthioadenosine <=> S-Methyl-5-thio-D-ribose 1-phosphate. 5'-Methylthioadenosine + Orthophosphate <=> Adenine + S-Methyl-5-thio-D-ribose 1-phosphate (R01402, EC 2.4.2.28). Catalysed by purine-nucleoside/S-methyl-5'-thioadenosine phosphorylase / adenosine deaminase: ASQ49_14750.
- Dolichyl phosphate D-mannose + [Protein]-L-serine <=> (Man)1 (Ser/Thr)1. Dolichyl phosphate D-mannose + [Protein]-L-serine <=> Dolichyl phosphate + G13027 (R07620, EC 2.4.1.109). Catalysed by dolichyl-phosphate-mannose-protein mannosyltransferase: ASQ49_16290.
- 5-Aminopentanoate <=> 5-Oxopentanoate. 5-Aminopentanoate + 2-Oxoglutarate <=> 5-Oxopentanoate + L-Glutamate (R02274, EC 2.6.1.48). Catalysed by 4-aminobutyrate aminotransferase / (S)-3-amino-2-methylpropionate transaminase / 5-aminovalerate transaminase: ASQ49_15265.
- 5-Oxopentanoate <=> Glutarate. 5-Oxopentanoate + NAD+ + H2O <=> Glutarate + NADH + H+ (R02401, EC 1.2.1.20). Catalysed by succinate-semialdehyde dehydrogenase / glutarate-semialdehyde dehydrogenase: ASQ49_03950, gabD2, ASQ49_06550.
- L-2-Aminoadipate <=> 2-Oxoadipate. L-2-Aminoadipate + 2-Oxoglutarate <=> 2-Oxoadipate + L-Glutamate (R01939, EC 2.6.1.39). Catalysed by 2-aminoadipate transaminase: ASQ49_05150, ASQ49_06570.
- Hydroxypyruvate <=> D-Glycerate. D-Glycerate + NAD+ <=> Hydroxypyruvate + NADH + H+ (R01388, EC 1.1.1.26). Catalysed by glyoxylate reductase: ASQ49_05850.
- D-Glycerate <=> 2-Phospho-D-glycerate. D-Glycerate + ATP <=> 2-Phospho-D-glycerate + ADP (R08572, EC 2.7.1.165). Catalysed by glycerate 2-kinase: ASQ49_05420, ASQ49_15090.
- 2-Phosphoglycolate <=> Glycolate. 2-Phosphoglycolate + H2O <=> Glycolate + Orthophosphate (R01334, EC 3.1.3.18). Catalysed by phosphoglycolate phosphatase: ASQ49_01310.
- Glycolate + Oxygen <=> Glyoxylate + Hydrogen peroxide (R00475, EC 1.1.3.15). Catalysed by glycolate dehydrogenase FAD-linked subunit: ASQ49_05925.
- Glyoxylate + L-Glutamate <=> 2-Oxoglutarate + Glycine. Glycine + 2-Oxoglutarate <=> Glyoxylate + L-Glutamate (R00372, EC 2.6.1.-). Catalysed by 2-aminoadipate transaminase: ASQ49_05150, ASQ49_06570.
- Glyoxylate <=> Glycine. L-Alanine + Glyoxylate <=> Pyruvate + Glycine (R00369, EC 2.6.1.-). Catalysed by 2-aminoadipate transaminase: ASQ49_05150, ASQ49_06570.
- Malonyl-[acp] methyl ester <=> 3-Ketoglutaryl-[acp] methyl ester. Malonyl-[acp] methyl ester + Malonyl-[acyl-carrier protein] <=> 3-Ketoglutaryl-[acp] methyl ester + CO2 + Acyl-carrier protein (R10115, EC 2.3.1.179). Catalysed by 3-oxoacyl-[acyl-carrier-protein] synthase II: ASQ49_13725, ASQ49_16390.
- 3-Ketoglutaryl-[acp] methyl ester <=> 3-Hydroxyglutaryl-[acp] methyl ester. 3-Ketoglutaryl-[acp] methyl ester + NADPH + H+ <=> 3-Hydroxyglutaryl-[acp] methyl ester + NADP+ (R10116, EC 1.1.1.100). Catalysed by 3-oxoacyl-[acyl-carrier protein] reductase: ASQ49_04955, ASQ49_10715.
- Glutaryl-[acp] methyl ester <=> 3-Ketopimeloyl-[acp] methyl ester. Glutaryl-[acp] methyl ester + Malonyl-[acyl-carrier protein] <=> 3-Ketopimeloyl-[acp] methyl ester + CO2 + Acyl-carrier protein (R10119, EC 2.3.1.179). Catalysed by 3-oxoacyl-[acyl-carrier-protein] synthase II: ASQ49_13725, ASQ49_16390.
- 3-Ketopimeloyl-[acp] methyl ester <=> 3-Hydroxypimeloyl-[acp] methyl ester. 3-Ketopimeloyl-[acp] methyl ester + NADPH + H+ <=> 3-Hydroxypimeloyl-[acp] methyl ester + NADP+ (R10120, EC 1.1.1.100). Catalysed by 3-oxoacyl-[acyl-carrier protein] reductase: ASQ49_04955, ASQ49_10715.
- D-Ribulose 1-phosphate <=> Glycerone phosphate. D-Ribulose 1-phosphate <=> Glycerone phosphate + Glycolaldehyde (R12696, EC 4.1.2.17). Catalysed by L-fuculose-phosphate aldolase: ASQ49_04620, ASQ49_06370.
- 2-Methoxy-6-all-trans-polyprenyl-1,4-benzoquinol <=> 5-Methoxy-2-methyl-3-(all-trans-polyprenyl)benzene-1,4-diol. S-Adenosyl-L-methionine + 2-Methoxy-6-all-trans-polyprenyl-1,4-benzoquinol <=> S-Adenosyl-L-homocysteine + 5-Methoxy-2-methyl-3-(all-trans-polyprenyl)benzene-1,4-diol (R09737, EC 2.1.1.201). Catalysed by demethylmenaquinone methyltransferase / 2-methoxy-6-polyprenyl-1,4-benzoquinol methylase: ASQ49_08795.
- UDP-glucose <=> UDP-glucuronate. UDP-glucose + H2O + 2 NAD+ <=> UDP-glucuronate + 2 NADH + 2 H+ (R00286, EC 1.1.1.22). Catalysed by UDPglucose 6-dehydrogenase: ASQ49_15600.
- Xylitol <=> D-Xylulose. Xylitol + NAD+ <=> D-Xylulose + NADH + H+ (R01896, EC 1.1.1.14, 1.1.1.9). Catalysed by L-iditol 2-dehydrogenase: ASQ49_04610, ASQ49_06355, ASQ49_07005, ASQ49_07020, ASQ49_14155, ASQ49_15495; D-xylulose reductase: ASQ49_02920.
- D-Xylulose <=> D-Xylulose 5-phosphate. ATP + D-Xylulose <=> ADP + D-Xylulose 5-phosphate (R01639, EC 2.7.1.17). Catalysed by xylulokinase: ASQ49_03300, ASQ49_06385.
- trans-Cinnamate <=> cis-3-(3-Carboxyethenyl)-3,5-cyclohexadiene-1,2-diol. trans-Cinnamate + Oxygen + NADH + H+ <=> cis-3-(3-Carboxyethenyl)-3,5-cyclohexadiene-1,2-diol + NAD+ (R06783, EC 1.14.12.19). Catalysed by 3-phenylpropionate/trans-cinnamate dioxygenase ferredoxin reductase component: ASQ49_05935, ASQ49_07275; 3-phenylpropionate/trans-cinnamate dioxygenase ferredoxin component: ASQ49_10640.
- (Z)-But-2-ene-1,2,3-tricarboxylate <=> (2S,3R)-3-Hydroxybutane-1,2,3-tricarboxylate. (2S,3R)-3-Hydroxybutane-1,2,3-tricarboxylate <=> (Z)-But-2-ene-1,2,3-tricarboxylate + H2O (R04425, EC 4.2.1.99). Catalysed by aconitate hydratase A / 2-methylisocitrate dehydratase: acnA.
- L-Leucine <=> 4-Methyl-2-oxopentanoate. L-Leucine + 2-Oxoglutarate <=> 4-Methyl-2-oxopentanoate + L-Glutamate (R01090, EC 2.6.1.42). Catalysed by branched-chain amino acid aminotransferase: ASQ49_11595.
- 4-Methyl-2-oxopentanoate + Thiamin diphosphate <=> 3-Methyl-1-hydroxybutyl-ThPP + CO2 (R07601, EC 1.2.4.4). Catalysed by 2-oxoisovalerate dehydrogenase E1 component subunit alpha: ASQ49_06625; 2-oxoisovalerate dehydrogenase E1 component subunit beta: ASQ49_06630.
- 3-Methyl-1-hydroxybutyl-ThPP + Enzyme N6-(lipoyl)lysine <=> [Dihydrolipoyllysine-residue (2-methylpropanoyl)transferase] S-(3-methylbutanoyl)dihydrolipoyllysine + Thiamin diphosphate (R07602, EC 1.2.4.4). Catalysed by 2-oxoisovalerate dehydrogenase E1 component subunit alpha: ASQ49_06625; 2-oxoisovalerate dehydrogenase E1 component subunit beta: ASQ49_06630.
- [Dihydrolipoyllysine-residue (2-methylpropanoyl)transferase] S-(3-methylbutanoyl)dihydrolipoyllysine <=> 3-Methylbutanoyl-CoA + Enzyme N6-(dihydrolipoyl)lysine. 3-Methylbutanoyl-CoA + Enzyme N6-(dihydrolipoyl)lysine <=> CoA + [Dihydrolipoyllysine-residue (2-methylpropanoyl)transferase] S-(3-methylbutanoyl)dihydrolipoyllysine (R04097, EC 2.3.1.168). Catalysed by 2-oxoisovalerate dehydrogenase E2 component (dihydrolipoyl transacylase): ASQ49_06635.
- Anthraniloyl-CoA <=> 2-Methylquinolin-4-ol. Anthraniloyl-CoA + 2 Malonyl-CoA <=> 2-Methylquinolin-4-ol + 3 CO2 + 3 CoA (R12049, EC 2.3.1.-). Catalysed by acyl carrier protein: ASQ49_13720.
- Indoleglycerol phosphate <=> Indole. Indoleglycerol phosphate <=> Indole + D-Glyceraldehyde 3-phosphate (R02340, EC 4.2.1.20). Catalysed by tryptophan synthase alpha chain: ASQ49_12445; tryptophan synthase beta chain: ASQ49_12440.
- 2-Dehydropantoate <=> (R)-Pantoate. (R)-Pantoate + NADP+ <=> 2-Dehydropantoate + NADPH + H+ (R02472, EC 1.1.1.169). Catalysed by 2-dehydropantoate 2-reductase: ASQ49_04410, ASQ49_07900, ASQ49_12985, ASQ49_13705.
- Nitric oxide <=> Nitrous oxide. 2 Nitric oxide + 2 Ferrocytochrome c + 2 H+ <=> Nitrous oxide + 2 Ferricytochrome c + H2O (R00294, EC 1.7.2.5). Catalysed by nitric oxide reductase subunit B: ASQ49_06325, ASQ49_08475.
- 5,10-Methylenetetrahydrofolate <=> 5-Methyltetrahydrofolate. 5-Methyltetrahydrofolate + NAD+ <=> 5,10-Methylenetetrahydrofolate + NADH + H+ (R07168, EC 1.5.1.54). Catalysed by methylenetetrahydrofolate reductase (NADH): ASQ49_14925.
- 2-Oxo-3-hydroxy-4-phosphobutanoate <=> O-Phospho-4-hydroxy-L-threonine. O-Phospho-4-hydroxy-L-threonine + 2-Oxoglutarate <=> 2-Oxo-3-hydroxy-4-phosphobutanoate + L-Glutamate (R05085, EC 2.6.1.52). Catalysed by phosphoserine aminotransferase: ASQ49_00275.
- O-Phospho-L-serine <=> N-[(2S)-2-Amino-2-carboxyethyl]-L-glutamate. O-Phospho-L-serine + L-Glutamate <=> N-[(2S)-2-Amino-2-carboxyethyl]-L-glutamate + Orthophosphate (R11705, EC 2.5.1.140). Catalysed by N-(2-amino-2-carboxyethyl)-L-glutamate synthase: ASQ49_03110.
- Thiamin monophosphate <=> Thiamine. Thiamin monophosphate + H2O <=> Thiamine + Orthophosphate (R02135, EC 3.1.3.100). Catalysed by ribosome biogenesis GTPase / thiamine phosphate phosphatase: ASQ49_11980.
- 3-Ureidopropionate <=> beta-Alanine. 3-Ureidopropionate + H2O <=> beta-Alanine + CO2 + Ammonia (R00905, EC 3.5.1.6). Catalysed by beta-ureidopropionase / N-carbamoyl-L-amino-acid hydrolase: ASQ49_02975.
- (R)-3-Ureidoisobutyrate <=> (R)-3-Amino-2-methylpropanoate. (R)-3-Ureidoisobutyrate + H2O <=> (R)-3-Amino-2-methylpropanoate + CO2 + Ammonia (R04666, EC 3.5.1.6). Catalysed by beta-ureidopropionase / N-carbamoyl-L-amino-acid hydrolase: ASQ49_02975.
- Dethiobiotin <=> Biotin. Dethiobiotin + Sulfur donor + 2 S-Adenosyl-L-methionine + 2 e- + 2 H+ <=> Biotin + 2 L-Methionine + 2 5'-Deoxyadenosine (R01078, EC 2.8.1.6). Catalysed by biotin synthase: ASQ49_16085.
- (S)-Allantoin <=> Allantoate. (S)-Allantoin + H2O <=> Allantoate (R02425, EC 3.5.2.5). Catalysed by allantoinase: ASQ49_02035.
- L-Threonine <=> 2-Oxobutanoate. L-Threonine <=> 2-Oxobutanoate + Ammonia (R00996, EC 4.3.1.19). Catalysed by threonine dehydratase: ASQ49_08150.
- (Gal)1 (GlcNAc)2 (S)1 <=> (Gal)1 (GlcNAc)1 (S)1. G13074 + H2O <=> G01391 + N-Acetyl-D-glucosamine (R07809, EC 3.2.1.52). Catalysed by hexosaminidase: ASQ49_05555.
- (Gal)1 (GlcNAc)2 (S)2 <=> (Gal)1 (GlcNAc)1 (S)1. G13073 + H2O <=> G01391 + N-Acetyl-D-glucosamine 6-sulfate (R07810, EC 3.2.1.52). Catalysed by hexosaminidase: ASQ49_05555.
- Ammonia <=> L-Glutamine. ATP + L-Glutamate + Ammonia <=> ADP + Orthophosphate + L-Glutamine (R00253, EC 6.3.1.2). Catalysed by glutamine synthetase: ASQ49_15180, ASQ49_15225.
- Very-long-chain acyl-CoA <=> Very-long-chain alpha-carboxyacyl-CoA. ATP + Very-long-chain acyl-CoA + HCO3- <=> ADP + Orthophosphate + Very-long-chain alpha-carboxyacyl-CoA (R13256, EC 6.4.1.-). Catalysed by acetyl-CoA/propionyl-CoA/long-chain acyl-CoA carboxylase, biotin carboxylase, biotin carboxyl carrier protein: ASQ49_09865; propionyl-CoA/long-chain acyl-CoA carboxylase carboxyl transferase subunit: ASQ49_09910.
- (2R)-3-Sulfolactate <=> 3-Sulfopyruvate. (2R)-3-Sulfolactate + NAD+ <=> 3-Sulfopyruvate + NADH + H+ (R07136, EC 1.1.1.37). Catalysed by malate dehydrogenase: ASQ49_09730.
- L-Aspartate <=> beta-Alanine. L-Aspartate <=> beta-Alanine + CO2 (R00489, EC 4.1.1.15). Catalysed by glutamate decarboxylase: ASQ49_13920.
- 3-Oxopropanoate <=> Acetyl-CoA. 3-Oxopropanoate + CoA + NAD+ <=> Acetyl-CoA + CO2 + NADH + H+ (R00705, EC 1.2.1.18, 1.2.1.27). Catalysed by malonate-semialdehyde dehydrogenase (acetylating) / methylmalonate-semialdehyde dehydrogenase: ASQ49_04420, ASQ49_05165.
- 3-Oxopropanoate <=> Acetyl-CoA. 3-Oxopropanoate + CoA + NADP+ <=> Acetyl-CoA + CO2 + NADPH + H+ (R00706, EC 1.2.1.18). Catalysed by malonate-semialdehyde dehydrogenase (acetylating) / methylmalonate-semialdehyde dehydrogenase: ASQ49_04420, ASQ49_05165.
- O-Phospho-L-homoserine <=> L-Threonine. O-Phospho-L-homoserine + H2O <=> L-Threonine + Orthophosphate (R01466, EC 4.2.3.1). Catalysed by threonine synthase: ASQ49_12585.
- Nitrate <=> Nitrite. Nitrite + Acceptor + H2O <=> Nitrate + Reduced acceptor (R00798, EC 1.7.99.-). Catalysed by nitrate reductase / nitrite oxidoreductase, beta subunit: narY (ASQ49_03725); nitrate reductase gamma subunit: ASQ49_03715.
- L-Ribulose 5-phosphate <=> D-Xylulose 5-phosphate (R05850, EC 5.1.3.4). Catalysed by L-ribulose-5-phosphate 4-epimerase: ASQ49_11330.
- L-Serine <=> Pyruvate. L-Serine <=> Pyruvate + Ammonia (R00220, EC 4.3.1.17, 4.3.1.19). Catalysed by L-serine dehydratase: ASQ49_00585; threonine dehydratase: ASQ49_08150.
- UDP-2-acetamido-3-amino-2,3-dideoxy-alpha-D-glucuronate <=> UDP-2,3-diacetamido-2,3-dideoxy-alpha-D-glucuronate. Acetyl-CoA + UDP-2-acetamido-3-amino-2,3-dideoxy-alpha-D-glucuronate <=> CoA + UDP-2,3-diacetamido-2,3-dideoxy-alpha-D-glucuronate (R10100, EC 2.3.1.201). Catalysed by UDP-2-acetamido-3-amino-2,3-dideoxy-glucuronate N-acetyltransferase: ASQ49_02485.
- N-Acetyl-alpha-D-galactosamine 1-phosphate <=> UDP-N-acetyl-D-galactosamine. UTP + N-Acetyl-alpha-D-galactosamine 1-phosphate <=> Diphosphate + UDP-N-acetyl-D-galactosamine (R10183, EC 2.7.7.83). Catalysed by UDP-N-acetylglucosamine/UDP-N-acetylgalactosamine diphosphorylase: ASQ49_14135.
- S-Adenosyl-L-methionine <=> S-Adenosyl-L-homocysteine. S-Adenosyl-L-methionine + DNA cytosine <=> S-Adenosyl-L-homocysteine + 5-Methylcytosine in DNA (R04858, EC 2.1.1.37). Catalysed by DNA (cytosine-5)-methyltransferase 1: ASQ49_03425, ASQ49_03430.
- N-Acetylputrescine <=> N4-Acetylaminobutanal. N-Acetylputrescine + H2O + Oxygen <=> N4-Acetylaminobutanal + Ammonia + Hydrogen peroxide (R04025, EC 1.4.3.4). Catalysed by monoamine oxidase: ASQ49_07710.
- D-Ribulose 5-phosphate <=> D-Arabinose 5-phosphate. D-Arabinose 5-phosphate <=> D-Ribulose 5-phosphate (R01530, EC 5.3.1.13). Catalysed by arabinose-5-phosphate isomerase: ASQ49_07065.
- 2-Oxo-2,3-dihydrofuran-5-acetate <=> 3-Oxoadipate. 2-Oxo-2,3-dihydrofuran-5-acetate + H2O <=> 3-Oxoadipate (R02991, EC 3.1.1.24). Catalysed by 3-oxoadipate enol-lactonase: ASQ49_08610.
- 1-Acyl-sn-glycerol 3-phosphate <=> Phosphatidate. Phosphatidate + CoA <=> 1-Acyl-sn-glycerol 3-phosphate + Acyl-CoA (R02241, EC 2.3.1.51). Catalysed by 1-acyl-sn-glycerol-3-phosphate acyltransferase: ASQ49_05965, ASQ49_14975, ASQ49_14980.
- Ectoine <=> N(alpha)-Acetyl-L-2,4-diaminobutyrate. Ectoine + H2O <=> N(alpha)-Acetyl-L-2,4-diaminobutyrate (R09800, EC 3.5.4.44). Catalysed by ectoine hydrolase: ASQ49_06565.
- Phosphatidate <=> CDP-diacylglycerol. CTP + Phosphatidate <=> Diphosphate + CDP-diacylglycerol (R01799, EC 2.7.7.41). Catalysed by phosphatidate cytidylyltransferase: ASQ49_10870.
- Fe-coproporphyrin III <=> Heme. Fe-coproporphyrin III + 2 S-Adenosyl-L-methionine <=> Heme + 2 CO2 + 2 5'-Deoxyadenosine + 2 L-Methionine (R12002, EC 1.3.98.6). Catalysed by AdoMet-dependent heme synthase: ASQ49_06615.
- L-Arogenate <=> L-Phenylalanine. L-Arogenate <=> L-Phenylalanine + H2O + CO2 (R00691, EC 4.2.1.51). Catalysed by prephenate dehydratase: ASQ49_06665.
- L-Glutamate 5-semialdehyde <=> L-Glutamate. L-Glutamate 5-semialdehyde + NADP+ + H2O <=> L-Glutamate + NADPH + H+ (R13148, EC 1.2.1.88). Catalysed by RHH-type transcriptional regulator, proline utilization regulon repressor / proline dehydrogenase / delta 1-pyrroline-5-carboxylate dehydrogenase: ASQ49_15500.
- Nitrite <=> Ammonia. Ammonia + 3 NAD+ + 2 H2O <=> Nitrite + 3 NADH + 3 H+ (R00787, EC 1.7.1.15). Catalysed by nitrite reductase (NADH) small subunit: ASQ49_05660.
- Nitrate <=> Nitrite. Nitrate + Hydroquinone <=> Nitrite + Quinone + H2O (R09497, EC 1.7.5.1). Catalysed by nitrate reductase / nitrite oxidoreductase, beta subunit: narY; nitrate reductase gamma subunit: ASQ49_03715.
- UDP-N-acetyl-alpha-D-glucosamine <=> UDP-N-acetyl-D-mannosamine (R00420, EC 5.1.3.14). Catalysed by UDP-N-acetylglucosamine 2-epimerase (non-hydrolysing): ASQ49_02400.
- Hexadecanoic acid <=> Palmitoyl-CoA. ATP + Hexadecanoic acid + CoA <=> AMP + Palmitoyl-CoA + Diphosphate (R01280, EC 6.2.1.3). Catalysed by long-chain-fatty-acid---CoA ligase: ASQ49_05985, ASQ49_10405, ASQ49_10410, ASQ49_12150.
- Ubiquinone + NADH + H+ => Ubiquinol + NAD+. Ubiquinone + NADH + H+ + 4 H+ <=> Ubiquinol + NAD+ + 4 H+ (R11945, EC 7.1.1.2). Catalysed by NADH-quinone oxidoreductase subunit A: ASQ49_08830; NADH-quinone oxidoreductase subunit B: ASQ49_08835, ASQ49_08965; NADH-quinone oxidoreductase subunit C: ASQ49_08840, ASQ49_08970; NADH-quinone oxidoreductase subunit D: ASQ49_07880, ASQ49_08845; NADH-quinone oxidoreductase subunit E: ASQ49_08850; NADH-quinone oxidoreductase subunit F: ASQ49_08855; NADH-quinone oxidoreductase subunit G: ASQ49_08860; NADH-quinone oxidoreductase subunit H: ASQ49_08865; NADH-quinone oxidoreductase subunit I: ASQ49_08870, ASQ49_08975; NADH-quinone oxidoreductase subunit J: ASQ49_08875; NADH-quinone oxidoreductase subunit K: ASQ49_08880; NADH-quinone oxidoreductase subunit L: ASQ49_08885; NADH-quinone oxidoreductase subunit M: ASQ49_08890; NADH-quinone oxidoreductase subunit N: ASQ49_08895.
- D-Ribose 5-phosphate <=> 5-Phospho-alpha-D-ribose 1-diphosphate. ATP + D-Ribose 5-phosphate <=> AMP + 5-Phospho-alpha-D-ribose 1-diphosphate (R01049, EC 2.7.6.1). Catalysed by ribose-phosphate pyrophosphokinase: ASQ49_16245.
- D-Ribose 5-phosphate + D-Glyceraldehyde 3-phosphate + L-Glutamine <=> Pyridoxal phosphate. D-Ribose 5-phosphate + D-Glyceraldehyde 3-phosphate + L-Glutamine <=> Pyridoxal phosphate + L-Glutamate + 3 H2O + Orthophosphate (R10089, EC 4.3.3.6). Catalysed by pyridoxal 5'-phosphate synthase pdxS subunit: ASQ49_13820; pyridoxal 5'-phosphate synthase pdxT subunit: ASQ49_13815.
- 2-Oxoadipate <=> Glutaryl-CoA. 2-Oxoadipate + CoA + NAD+ <=> Glutaryl-CoA + CO2 + NADH + H+ (R01933, EC 1.2.1.-). Catalysed by dihydrolipoyl dehydrogenase: ASQ49_13100.
- Malonyl-[acyl-carrier protein] + Hexadecanoyl-[acp] <=> 3-Oxostearoyl-[acp]. Hexadecanoyl-[acp] + Malonyl-[acyl-carrier protein] <=> 3-Oxostearoyl-[acp] + Acyl-carrier protein + CO2 (R07762, EC 2.3.1.179). Catalysed by 3-oxoacyl-[acyl-carrier-protein] synthase II: ASQ49_13725, ASQ49_16390.
- 3-Oxostearoyl-[acp] <=> (3R)-3-Hydroxyoctadecanoyl-[acyl-carrier protein]. 3-Oxostearoyl-[acp] + NADPH + H+ <=> (3R)-3-Hydroxyoctadecanoyl-[acyl-carrier protein] + NADP+ (R07763, EC 1.1.1.100). Catalysed by 3-oxoacyl-[acyl-carrier protein] reductase: ASQ49_04955, ASQ49_10715.
- Octanoic acid <=> [Lipoyl-carrier protein E2]-N6-octanoyl-L-lysine. ATP + Octanoic acid + Lipoyl-carrier protein E2 <=> [Lipoyl-carrier protein E2]-N6-octanoyl-L-lysine + AMP + Diphosphate (R12429, EC 6.3.1.20). Catalysed by lipoate---protein ligase: ASQ49_04555.
- Retinol <=> Retinal. Retinol + NAD+ <=> Retinal + NADH + H+ (R02124, EC 1.1.1.1). Catalysed by alcohol dehydrogenase, propanol-preferring: ASQ49_01395, ASQ49_03600.
- CoA <=> Acyl-carrier protein. CoA + Apo-[acyl-carrier protein] <=> Adenosine 3',5'-bisphosphate + Acyl-carrier protein (R01625, EC 2.7.8.7). Catalysed by holo-[acyl-carrier protein] synthase: ASQ49_09475.
- Acetyl-CoA <=> Malonyl-CoA. Malonyl-CoA + Pyruvate <=> Acetyl-CoA + Oxaloacetate (R00353, EC 2.1.3.1). Catalysed by methylmalonyl-CoA carboxyltransferase 5S subunit: ASQ49_00825; methylmalonyl-CoA carboxyltransferase 12S subunit: ASQ49_00815, ASQ49_00820; methylmalonyl-CoA carboxyltransferase 1.3S subunit: ASQ49_00810.
- 3-Oxopropanoate <=> beta-Alanine. beta-Alanine + 2-Oxoglutarate <=> 3-Oxopropanoate + L-Glutamate (R00908, EC 2.6.1.19, 2.6.1.55). Catalysed by 4-aminobutyrate aminotransferase: ASQ49_06555; 4-aminobutyrate aminotransferase / (S)-3-amino-2-methylpropionate transaminase / 5-aminovalerate transaminase: ASQ49_15265; taurine---2-oxoglutarate transaminase: ASQ49_07085.
- Propanoyl-CoA <=> (S)-Methylmalonyl-CoA. (S)-Methylmalonyl-CoA + Pyruvate <=> Propanoyl-CoA + Oxaloacetate (R00930, EC 2.1.3.1). Catalysed by methylmalonyl-CoA carboxyltransferase 5S subunit: ASQ49_00825.
- Propanoyl-CoA <=> Enzyme N6-(S-propyldihydrolipoyl)lysine. Propanoyl-CoA + Enzyme N6-(dihydrolipoyl)lysine <=> CoA + Enzyme N6-(S-propyldihydrolipoyl)lysine (R10998, EC 2.3.1.168). Catalysed by 2-oxoisovalerate dehydrogenase E2 component (dihydrolipoyl transacylase): ASQ49_06635.
- Fumarate <=> L-Aspartate. L-Aspartate <=> Fumarate + Ammonia (R00490, EC 4.3.1.1). Catalysed by aspartate ammonia-lyase: aspA (ASQ49_01400), aspA (ASQ49_10745).
- L-Glutamate <=> L-Glutamine. L-Glutamine + H2O <=> L-Glutamate + Ammonia (R00256, EC 3.5.1.2, 6.3.5.5). Catalysed by carbamoyl-phosphate synthase large subunit: ASQ49_13655; phosphoribosylformylglycinamidine synthase subunit PurQ / glutaminase: ASQ49_08425.
- L-Glutamate <=> D-Glutamate (R00260, EC 5.1.1.3). Catalysed by glutamate racemase: ASQ49_10070.
- 2-Oxoglutarate <=> L-Glutamate. 2 L-Glutamate + NADP+ <=> L-Glutamine + 2-Oxoglutarate + NADPH + H+ (R00114, EC 1.4.1.13). Catalysed by glutamate synthase (NADPH) large chain: ASQ49_12455; glutamate synthase (NADPH) small chain: gltD.
- L-Glutamate <=> (S)-1-Pyrroline-5-carboxylate. (S)-1-Pyrroline-5-carboxylate + NAD+ + 2 H2O <=> L-Glutamate + NADH + H+ (R00707, EC 1.2.1.88). Catalysed by RHH-type transcriptional regulator, proline utilization regulon repressor / proline dehydrogenase / delta 1-pyrroline-5-carboxylate dehydrogenase: ASQ49_15500.
- L-erythro-4-Hydroxyglutamate <=> L-1-Pyrroline-3-hydroxy-5-carboxylate. L-1-Pyrroline-3-hydroxy-5-carboxylate + NAD+ + 2 H2O <=> L-erythro-4-Hydroxyglutamate + NADH + H+ (R04444, EC 1.2.1.88). Catalysed by RHH-type transcriptional regulator, proline utilization regulon repressor / proline dehydrogenase / delta 1-pyrroline-5-carboxylate dehydrogenase: ASQ49_15500.
- L-erythro-4-Hydroxyglutamate <=> L-1-Pyrroline-3-hydroxy-5-carboxylate. L-1-Pyrroline-3-hydroxy-5-carboxylate + NADP+ + 2 H2O <=> L-erythro-4-Hydroxyglutamate + NADPH + H+ (R04445, EC 1.2.1.88). Catalysed by RHH-type transcriptional regulator, proline utilization regulon repressor / proline dehydrogenase / delta 1-pyrroline-5-carboxylate dehydrogenase: ASQ49_15500.
- L-erythro-4-Hydroxyglutamate <=> L-4-Hydroxyglutamate semialdehyde. L-erythro-4-Hydroxyglutamate + NADH + H+ <=> L-4-Hydroxyglutamate semialdehyde + NAD+ + H2O (R05051, EC 1.2.1.88). Catalysed by RHH-type transcriptional regulator, proline utilization regulon repressor / proline dehydrogenase / delta 1-pyrroline-5-carboxylate dehydrogenase: ASQ49_15500.
- Glyoxylate <=> Glycolate. Glycolate + Acceptor <=> Glyoxylate + Reduced acceptor (R00476, EC 1.1.99.14). Catalysed by glycolate dehydrogenase FAD-linked subunit: ASQ49_05925.
- Glycolaldehyde <=> Glycolate. Glycolaldehyde + NAD+ + H2O <=> Glycolate + NADH + H+ (R01333, EC 1.2.1.21). Catalysed by lactaldehyde dehydrogenase / glycolaldehyde dehydrogenase: ASQ49_01495.
- Pyridoxine <=> Pyridoxine phosphate. ATP + Pyridoxine <=> ADP + Pyridoxine phosphate (R01909, EC 2.7.1.35). Catalysed by pyridoxine kinase: ASQ49_09875, ASQ49_13090.
- Glycine <=> L-2-Amino-3-oxobutanoic acid. Acetyl-CoA + Glycine <=> CoA + L-2-Amino-3-oxobutanoic acid (R00371, EC 2.3.1.29). Catalysed by glycine C-acetyltransferase: ASQ49_00555.
- Glycine <=> L-Threonine. L-Threonine <=> Glycine + Acetaldehyde (R00751, EC 4.1.2.48). Catalysed by threonine aldolase: ASQ49_12960.
- L-Threonine <=> L-2-Amino-3-oxobutanoic acid. L-Threonine + NAD+ <=> L-2-Amino-3-oxobutanoic acid + NADH + H+ (R01465, EC 1.1.1.103). Catalysed by threonine 3-dehydrogenase: tdh (ASQ49_00560).
- Ammonia <=> Hydroxylamine. Ammonia + NAD+ + H2O <=> Hydroxylamine + NADH + H+ (R00143, EC 1.7.99.1). Catalysed by hydroxylamine reductase: ASQ49_03755.
- Ammonia <=> Carbamoyl phosphate. ATP + Ammonia + HCO3- <=> ADP + Carbamoyl phosphate + H2O (R00150, EC 2.7.2.2). Catalysed by carbamate kinase: ASQ49_02080.
- Carbamoyl phosphate + Oxamate <=> Oxalureate. Carbamoyl phosphate + Oxamate <=> Orthophosphate + Oxalureate (R02937, EC 2.1.3.5). Catalysed by oxamate carbamoyltransferase subunit AllF: ASQ49_02065.
- L-Aspartate <=> D-Aspartate (R00491, EC 5.1.1.13). Catalysed by aspartate racemase: ASQ49_10275, ASQ49_10335.
- Acetaldehyde <=> Acetate. Acetaldehyde + NADP+ + H2O <=> Acetate + NADPH + H+ (R00711, EC 1.2.1.-). Catalysed by aldehyde dehydrogenase: ASQ49_03595.
- alpha-D-Ribose 1,2-cyclic phosphate 5-phosphate <=> D-Ribose 1,5-bisphosphate. alpha-D-Ribose 1,2-cyclic phosphate 5-phosphate + H2O <=> D-Ribose 1,5-bisphosphate (R10205, EC 3.1.4.55). Catalysed by phosphoribosyl 1,2-cyclic phosphate phosphodiesterase: ASQ49_00590.
- Methylglyoxal <=> Pyruvate. Methylglyoxal + NAD+ + H2O <=> Pyruvate + NADH + H+ (R00203, EC 1.2.1.22). Catalysed by lactaldehyde dehydrogenase / glycolaldehyde dehydrogenase: ASQ49_01495.
- Acetyl phosphate <=> Acetate. Acetyl phosphate + H2O <=> Acetate + Orthophosphate (R00317, EC 3.6.1.7). Catalysed by acylphosphatase: ASQ49_03995.
- Pyruvate <=> (R)-Lactate. (R)-Lactate + Acceptor <=> Pyruvate + Reduced acceptor (R00297, EC 1.1.99.6). Catalysed by D-lactate dehydrogenase: ASQ49_14685.
- Pyruvate <=> (S)-Lactate. (S)-Lactate + NAD+ <=> Pyruvate + NADH + H+ (R00703, EC 1.1.1.27). Catalysed by L-lactate dehydrogenase: ASQ49_04850, ASQ49_04870.
- Pyruvate <=> L-Cysteine. L-Cysteine + H2O <=> Hydrogen sulfide + Pyruvate + Ammonia (R00782, EC 4.4.1.13). Catalysed by cysteine-S-conjugate beta-lyase: ASQ49_06935.
- L-Cystine <=> Thiocysteine. L-Cystine + H2O <=> Pyruvate + Ammonia + Thiocysteine (R02408, EC 4.4.1.13). Catalysed by cysteine-S-conjugate beta-lyase: ASQ49_06935.
- D-Alanine <=> D-Alanyl-D-alanine. ATP + 2 D-Alanine <=> ADP + Orthophosphate + D-Alanyl-D-alanine (R01150, EC 6.3.2.4). Catalysed by D-alanine-D-alanine ligase: ASQ49_05145, ASQ49_11650.
- Pyruvate <=> Mercaptopyruvate. Mercaptopyruvate + Thioredoxin <=> Hydrogen sulfide + Pyruvate + Thioredoxin disulfide (R03105, EC 2.8.1.2). Catalysed by thiosulfate/3-mercaptopyruvate sulfurtransferase: ASQ49_02345.
- Pyruvate <=> Acetate. Pyruvate + Ubiquinone + H2O <=> Acetate + Ubiquinol + CO2 (R03145, EC 1.2.5.1). Catalysed by pyruvate dehydrogenase (quinone): ASQ49_11060.
- L-Cysteine + [Enzyme]-cysteine <=> [Enzyme]-S-sulfanylcysteine. [Enzyme]-cysteine + L-Cysteine <=> [Enzyme]-S-sulfanylcysteine + L-Alanine (R07460, EC 2.8.1.7). Catalysed by cysteine desulfurase: ASQ49_12335.
- 3-Sulfino-L-alanine <=> Hypotaurine. 3-Sulfino-L-alanine <=> Hypotaurine + CO2 (R02466, EC 4.1.1.15). Catalysed by glutamate decarboxylase: ASQ49_13920.
- Taurine <=> L-Cysteate. L-Cysteate <=> Taurine + CO2 (R01682, EC 4.1.1.15). Catalysed by glutamate decarboxylase: ASQ49_13920.
- Taurine <=> Sulfoacetaldehyde. Taurine + 2-Oxoglutarate <=> Sulfoacetaldehyde + L-Glutamate (R01684, EC 2.6.1.55). Catalysed by taurine---2-oxoglutarate transaminase: ASQ49_07085.
- Oxaloacetate <=> Phosphoenolpyruvate. Diphosphate + Oxaloacetate <=> Orthophosphate + Phosphoenolpyruvate + CO2 (R00346, EC 4.1.1.38). Catalysed by phosphoenolpyruvate carboxykinase (diphosphate): ASQ49_13165.
- Phosphoenolpyruvate <=> Pyruvate. Nucleoside triphosphate + Pyruvate <=> NDP + Phosphoenolpyruvate (R02320, EC 2.7.1.40). Catalysed by pyruvate kinase: ASQ49_14715.
- Oxaloacetate <=> L-Aspartate. L-Aspartate + H2O + Oxygen <=> Oxaloacetate + Ammonia + Hydrogen peroxide (R00357, EC 1.4.3.16). Catalysed by L-aspartate oxidase: ASQ49_13935.
- Oxaloacetate <=> Pyruvate. Oxaloacetate + 2 Sodium cation <=> Pyruvate + CO2 + 2 Sodium cation (R12212, EC 7.2.4.2). Catalysed by carboxybiotin decarboxylase: ASQ49_03970.
- Glyoxylate <=> Glycolate. Glycolate + NAD+ <=> Glyoxylate + NADH + H+ (R00717, EC 1.1.1.26). Catalysed by glyoxylate reductase: ASQ49_05850.
- 2-Oxoglutarate <=> Succinyl-CoA. 2-Oxoglutarate + CoA + NAD+ <=> Succinyl-CoA + CO2 + NADH + H+ (R08549, EC 1.2.1.105). Catalysed by dihydrolipoyl dehydrogenase: ASQ49_13100; multifunctional 2-oxoglutarate metabolism enzyme: kgd.
- D-Glutamate <=> D-Glutamine. D-Glutamine + H2O <=> D-Glutamate + Ammonia (R01579, EC 3.5.1.2). Catalysed by phosphoribosylformylglycinamidine synthase subunit PurQ / glutaminase: ASQ49_08425.
- (S)-Methylmalonate semialdehyde <=> Propanoyl-CoA. (S)-Methylmalonate semialdehyde + CoA + NAD+ <=> Propanoyl-CoA + CO2 + NADH + H+ (R00935, EC 1.2.1.27). Catalysed by malonate-semialdehyde dehydrogenase (acetylating) / methylmalonate-semialdehyde dehydrogenase: ASQ49_04420, ASQ49_05165.
- (S)-Methylmalonate semialdehyde <=> L-3-Aminoisobutanoate. L-3-Aminoisobutanoate + 2-Oxoglutarate <=> (S)-Methylmalonate semialdehyde + L-Glutamate (R04188, EC 2.6.1.22). Catalysed by 4-aminobutyrate aminotransferase / (S)-3-amino-2-methylpropionate transaminase / 5-aminovalerate transaminase: ASQ49_15265.
- 2-Methylpropanoyl-CoA <=> [Dihydrolipoyllysine-residue (2-methylpropanoyl)transferase] S-(2-methylpropanoyl)dihydrolipoyllysine. 2-Methylpropanoyl-CoA + Enzyme N6-(dihydrolipoyl)lysine <=> CoA + [Dihydrolipoyllysine-residue (2-methylpropanoyl)transferase] S-(2-methylpropanoyl)dihydrolipoyllysine (R02662, EC 2.3.1.168). Catalysed by 2-oxoisovalerate dehydrogenase E2 component (dihydrolipoyl transacylase): ASQ49_06635.
- 2-Phenylacetamide <=> Phenylacetic acid. 2-Phenylacetamide + H2O <=> Phenylacetic acid + Ammonia (R02540, EC 3.5.1.4). Catalysed by amidase: ASQ49_01345.
- Maleylpyruvate <=> 3-Fumarylpyruvate (R03868, EC 5.2.1.4). Catalysed by maleylpyruvate isomerase: ASQ49_14645.
- L-Phenylalanine <=> 2-Phenylacetamide. L-Phenylalanine + Oxygen <=> 2-Phenylacetamide + CO2 (R00698, EC 1.11.1.21). Catalysed by catalase-peroxidase: ASQ49_07235.
- Mandelonitrile <=> Prunasin. Prunasin + H2O <=> Mandelonitrile + D-Glucose (R02558, EC 3.2.1.21). Catalysed by beta-glucosidase: ASQ49_06245, ASQ49_11920; beta-glucosidase: ASQ49_06685, ASQ49_12470.
- Prunasin <=> Amygdalin. Prunasin + D-Glucose <=> Amygdalin + H2O (R02985, EC 3.2.1.21). Catalysed by beta-glucosidase: ASQ49_06245, ASQ49_11920; beta-glucosidase: ASQ49_06685, ASQ49_12470.
- Isoquercitrin <=> Rutin. Rutin + H2O <=> Isoquercitrin + beta-L-Rhamnose (R13063, EC 3.2.1.40). Catalysed by alpha-L-rhamnosidase: ASQ49_01940.
- Quercetin <=> Isoquercitrin. Isoquercitrin + H2O <=> Quercetin + beta-D-Glucose (R13065, EC 3.2.1.21). Catalysed by beta-glucosidase: ASQ49_06245, ASQ49_11920; beta-glucosidase: ASQ49_06685, ASQ49_12470.
- 4-Coumaryl alcohol <=> p-Hydroxyphenyl lignin (R04007, EC 1.11.1.21). Catalysed by catalase-peroxidase: ASQ49_07235.
- Coniferyl alcohol <=> Guaiacyl lignin (R02596, EC 1.11.1.21). Catalysed by catalase-peroxidase: ASQ49_07235.
- Sinapyl alcohol <=> Syringyl lignin (R03919, EC 1.11.1.21). Catalysed by catalase-peroxidase: ASQ49_07235.
- Itaconate <=> Itaconyl-CoA. ATP + Itaconate + CoA <=> ADP + Orthophosphate + Itaconyl-CoA (R02404, EC 6.2.1.5). Catalysed by succinyl-CoA synthetase alpha subunit: ASQ49_09665; succinyl-CoA synthetase beta subunit: ASQ49_09660.
- 2-Deoxy-5-keto-D-gluconic acid 6-phosphate <=> 2-Deoxy-5-keto-D-gluconic acid. 2-Deoxy-5-keto-D-gluconic acid + ATP <=> 2-Deoxy-5-keto-D-gluconic acid 6-phosphate + ADP (R05661, EC 2.7.1.92). Catalysed by 5-dehydro-2-deoxygluconokinase: ASQ49_00245.

The pathway described above: Metabolic pathways - Acidipropionibacterium acidipropionici CGMCC 1.2230
KEGG pathway aaci01100
